Path2Models BMID000000141429: Terpenoid backbone biosynthesis
Organism: Lactobacillus reuteri (strain DSM 20016)
15 reactions and 21 genes.
The model assigns no subsystems; reactions are grouped by the KEGG pathway of their KEGG reaction, so a group may be only a fragment of its pathway. Arrows are two-way because the pipeline did not curate directions.

reaction | equation | compartment | EC | gene rule | PMID
acetyl-CoA:acetoacetyl-CoA C-acetyltransferase (thioester-hydrolysing, carboxymethyl-forming) | H(+) + CoA + (3S)-3-hydroxy-3-methylglutaryl-CoA(5-) ⇌ acetoacetyl-CoA(4-) + H2O + acetyl-CoA(4-) | intracellular | 2.3.3.10, 4.1.3.5 | Lreu_0676 | -
Acetyl-CoA:acetyl-CoA C-acetyltransferase | CoA + acetoacetyl-CoA(4-) ⇌ 2 acetyl-CoA(4-) | intracellular | 2.3.1.16, 2.3.1.9 | Lreu_0052 | -
1-Deoxy-D-xylulose-5-phosphate pyruvate-lyase (carboxylating) | H(+) + pyruvate + D-glyceraldehyde 3-phosphate ⇌ CO(2) + 1-deoxy-D-xylulose 5-phosphate(2-) | intracellular | 2.2.1.7 | Lreu_0958 or MetaCyc_GC7Y_1005_MONOMER | -
ATP:(R)-5-diphosphomevalonate carboxy-lyase (adding ATP; isopentenyl-diphosphate-forming) | H(+) + CO(2) + ADP + Isopentenyl diphosphate + phosphate ⇌ ATP + (R)-Mevalonate-5-diphosphate | intracellular | 4.1.1.33 | Lreu_0914 or MetaCyc_GC7Y_961_MONOMER | -
ATP:(R)-5-phosphomevalonate phosphotransferase | (R)-Mevalonate-5-diphosphate + ADP ⇌ H(+) + ATP + (R)-5-phosphonatomevalonate(3-) | intracellular | 2.7.4.2 | Lreu_0913 or MetaCyc_GC7Y_960_MONOMER | -
ATP:(R)-mevalonate 5-phosphotransferase | H(+) + (R)-5-phosphonatomevalonate(3-) + ADP ⇌ ATP + (R)-mevalonate | intracellular | 2.7.1.36 | Lreu_0915 or MetaCyc_GC7Y_962_MONOMER | -
(R)-Mevalonate:NAD+ oxidoreductase (CoA-acetylating) | 2 H(+) + 2 NADH(2-) + (3S)-3-hydroxy-3-methylglutaryl-CoA(5-) ⇌ CoA + (R)-mevalonate + 2 NAD(+) | intracellular | 1.1.1.88 | Lreu_0206 | -
(R)-Mevalonate:NADP+ oxidoreductase (CoA acylating) | 2 H(+) + (3S)-3-hydroxy-3-methylglutaryl-CoA(5-) + 2 NADPH ⇌ CoA + (R)-mevalonate + 2 NADP(+) | intracellular | 1.1.1.34 | Lreu_0206 or MetaCyc_GC7Y_211_MONOMER | -
ATP:4-(Cytidine 5'-diphospho)-2-C-methyl-D-erythritol 2-phosphotransferase | H(+) + 4-CDP-2-C-methyl-D-erythritol 2-phosphate + ADP ⇌ 4-CDP-2-C-methyl-D-erythritol(2-) + ATP | intracellular | 2.7.1.148 | Lreu_0215 or MetaCyc_GC7Y_220_MONOMER | -
Isopentenyl-diphosphate delta3-delta2-isomerase | Dimethylallyl diphosphate ⇌ Isopentenyl diphosphate | intracellular | 5.3.3.2 | Lreu_0912 or MetaCyc_GC7Y_959_MONOMER | -
GPPSYN-RXN | Dimethylallyl diphosphate + Isopentenyl diphosphate ⇌ Geranyl diphosphate + diphosphate(3-) | intracellular | 2.5.1.1, 2.5.1.10, 2.5.1.29 | Lreu_1181 or MetaCyc_GC7Y_1241_MONOMER | -
Geranyl-diphosphate:isopentenyl-diphosphate geranyltrans-transferase | Geranyl diphosphate + Isopentenyl diphosphate ⇌ diphosphate(3-) + Farnesyl diphosphate | intracellular | 2.5.1.1, 2.5.1.10, 2.5.1.29 | Lreu_1181 or MetaCyc_GC7Y_1241_MONOMER | -
(2E,6E)-farnesyl-diphosphate:isopentenyl-diphosphate cistransferase (adding 8 isopentenyl units) | Farnesyl diphosphate + 8 Isopentenyl diphosphate ⇌ 8 diphosphate(3-) + Undecaprenyl diphosphate | intracellular | 2.5.1.31 | Lreu_0690 or MetaCyc_GC7Y_737_MONOMER | -
trans,trans-Farnesyl-diphosphate:isopentenyl-diphosphate farnesyltranstransferase | Farnesyl diphosphate + Isopentenyl diphosphate ⇌ diphosphate(3-) + Geranylgeranyl diphosphate | intracellular | 2.5.1.29 | Lreu_1181 | -
(2E,6E)-farnesyl-diphosphate:isopentenyl-diphosphate farnesyltranstransferase (adding 4 isopentenyl units) | Farnesyl diphosphate + 4 Isopentenyl diphosphate ⇌ 4 diphosphate(3-) + all-trans-Heptaprenyl diphosphate | intracellular | 2.5.1.30 | Lreu_1084 | -

Genes: Lreu_0052, Lreu_0676, Lreu_0958, MetaCyc_GC7Y_1005_MONOMER, Lreu_0215, MetaCyc_GC7Y_220_MONOMER, Lreu_0915, MetaCyc_GC7Y_962_MONOMER, Lreu_0206, Lreu_0912, MetaCyc_GC7Y_959_MONOMER, Lreu_0914, MetaCyc_GC7Y_961_MONOMER, Lreu_0913, MetaCyc_GC7Y_960_MONOMER, Lreu_1181, MetaCyc_GC7Y_1241_MONOMER, Lreu_0690, MetaCyc_GC7Y_737_MONOMER, Lreu_1084, MetaCyc_GC7Y_211_MONOMER